Model Exported from COBRA Toolbox (emilpaulitz/PCM): MetaCyc:sucrose degradation II (sucrose synthase)
Organism: an organism or community that the file does not name
8 reactions and 3 genes.

1. Phosphoglucomutase, EC 5.4.2.2
   beta-D-glucose 6-phosphate + 0.0395889 prot_G01290 -> Glucose 1-phosphate  (chloroplast)
   Genes: ATTaz_0_5G50540

2. Phosphoglucomutase (reversible), EC 5.4.2.2
   Glucose 1-phosphate + 0.116714 prot_G01290 -> beta-D-glucose 6-phosphate  (chloroplast)
   Genes: ATTaz_0_5G50540

3. alpha-D-glucose 1,6-phosphomutase, EC 5.4.2.2
   2 H+, proton + Glucose 1-phosphate + 0.116714 prot_G01290 -> D-Glucose 6-phosphate  (chloroplast)
   Genes: ATTaz_0_5G50540

4. alpha-D-glucose 1,6-phosphomutase (reversible), EC 5.4.2.2
   D-Glucose 6-phosphate + 0.0395889 prot_G01290 -> 2 H+, proton + Glucose 1-phosphate  (chloroplast)
   Genes: ATTaz_0_5G50540

5. UDPG pyrophosphorylase, EC 2.7.7.9
   Uridine triphosphate + H+, proton + Glucose 1-phosphate + 0.0365044 prot_G00911 -> Diphosphate, Pyrophosphate + UDP-Glucose  (chloroplast)
   Genes: ATTaz_0_3G51470

6. UDPG pyrophosphorylase (reversible), EC 2.7.7.9
   Diphosphate, Pyrophosphate + UDP-Glucose + 0.0365044 prot_G00911 -> Uridine triphosphate + H+, proton + Glucose 1-phosphate  (chloroplast)
   Genes: ATTaz_0_3G51470

7. alpha-D-Glucose 6-phosphate ketol-isomerase, EC 5.3.1.9
   alpha-D-Glucose 6-phosphate + 0.00466817 prot_G01090 -> D-Fructose 6-phosphate  (chloroplast)
   Genes: ATTaz_0_4G31700

8. alpha-D-Glucose 6-phosphate ketol-isomerase (reversible), EC 5.3.1.9
   D-Fructose 6-phosphate + 0.0239154 prot_G01090 -> alpha-D-Glucose 6-phosphate  (chloroplast)
   Genes: ATTaz_0_4G31700

Genes: ATTaz_0_5G50540, ATTaz_0_4G31700, ATTaz_0_3G51470